# Carbapenem biosynthesis - Bordetella parapertussis Bpp5
KEGG pathway bpar00332
Organism: Bordetella parapertussis Bpp5 (Prokaryotes > Bacteria > Betaproteobacteria > Bordetella)
Genes are placed on KEGG's reference pathway by orthology. The organism may not use every step.
Only part of this genome's gene assignments is listed here.
Class: Metabolism > Biosynthesis of other secondary metabolites

## Reactions
- L-Glutamate => L-Glutamyl 5-phosphate. ATP + L-Glutamate <=> ADP + L-Glutamyl 5-phosphate (R00239, EC 2.7.2.11). Catalysed by glutamate 5-kinase: proB (BN117_0305).
- L-Glutamyl 5-phosphate => L-Glutamate 5-semialdehyde. L-Glutamate 5-semialdehyde + Orthophosphate + NADP+ <=> L-Glutamyl 5-phosphate + NADPH + H+ (R03313, EC 1.2.1.41). Catalysed by glutamate-5-semialdehyde dehydrogenase: proA (BN117_1570).
